One subsystem of Gut microbiome atlas model msp_0295, a genome-scale metabolic model of Desulfovibrio fairfieldensis (metagenomic species pangenome msp_0295): 10 reactions.
The model file names no subsystems; reactions are grouped by the subsystem or pathway that their identifiers have in BiGG, VMH, KEGG or MetaCyc, so a group may be only a fragment of its pathway.

1. 5'-deoxy-5-fluorocytidine aminohydrolase, EC 3.5.4.5
   NH3 + Doxifluridine → H2O + H+ + 5'-Deoxy-5-fluorocytidine  (cytosol)

2. 5-fluorouridine monophosphate:diphosphate, EC 2.4.2.10
   PRPP + 5-FU → PPi + 5-Fluorouridine monophosphate  (cytosol)

3. ATP:5-fluorouridine 5'-phosphotransferase, EC 2.7.1.48
   ATP + 5-Fluorouridine ⇌ ADP + 5-Fluorouridine monophosphate  (cytosol)

4. ATP:5-fluorodeoxyuridine 5'-phosphotransferase, EC 2.7.1.21
   ATP + Floxuridine → ADP + 5-Fluorodeoxyuridine monophosphate  (cytosol)

5. 6-thioinosine 5'-monophosphate:diphosphate, EC 2.4.2.8
   PRPP + Mercaptopurine ⇌ PPi + 6-Thioinosine 5'-monophosphate  (cytosol)

6. 6-thioinosine 5'-monophosphate:NAD+ oxidoreductase, EC 1.1.1.205
   H2O + NAD + 6-Thioinosine 5'-monophosphate ⇌ NADH + H+ + 6-Thioxanthine 5'-monophosphate  (cytosol)

7. 6-methylthiopurine 5'-monophosphate ribonucleotide:diphosphate, EC 2.4.2.8
   PRPP + 6-Methylmercaptopurine → PPi + 6-Methylthioinosine-5'-monophosphate  (cytosol)

8. 6-thioguanosine monophosphate:diphosphate, EC 2.4.2.8
   PRPP + Thioguanine ⇌ PPi + 6-Thioguanosine monophosphate  (cytosol)

9. 6-thioxanthine 5'-monophosphate:L-glutamine amido-ligase, EC 6.3.5.2
   PPi + AMP + L-Glutamate + H+ + 6-Thioguanosine monophosphate → H2O + ATP + L-Glutamine + 6-Thioxanthine 5'-monophosphate  (cytosol)

10. SN38 glucuronide glucuronosohydrolase, EC 3.2.1.31
   H2O + SN-38G → Glucuronate + SN-38  (cytosol)

Subsystem: Drug metabolism - other enzymes